One subsystem of EMBL GEMs Roseburia hominis A2 183, a genome-scale metabolic model of Roseburia hominis A2 183: 5 reactions and 4 genes.
The model file names no subsystems; reactions are grouped by the subsystem or pathway that their identifiers have in BiGG, VMH, KEGG or MetaCyc, so a group may be only a fragment of its pathway.

reaction | equation | compartment | EC | gene rule | PMID
Malic enzyme (NAD) | L-Malate + NAD+ -> CO2 + NADH + Pyruvate | cytosol | 1.1.1.39 | WP_044024959.1 | -
Malic enzyme (NADP) | L-Malate + NADP+ -> CO2 + NADPH + Pyruvate | cytosol | 1.1.1.40 | WP_044024959.1 | -
Inorganic diphosphatase | H2O + Diphosphate -> H+ + 2 Phosphate | cytosol | 3.6.1.1 | WP_014079779.1 or WP_014080344.1 | -
Inorganic triphosphatase | H2O + Inorganic triphosphate -> H+ + Phosphate + Diphosphate | cytosol | 3.6.1.25 | WP_014079779.1 | -
Phosphoenolpyruvate carboxykinase | ATP + Oxaloacetate -> ADP + CO2 + Phosphoenolpyruvate | cytosol | 4.1.1.49 | WP_014080179.1 | -

Genes: WP_044024959.1, WP_014079779.1, WP_014080344.1, WP_014080179.1

Subsystem: Anaplerotic Reactions